Starch and sucrose metabolism in Kytococcus sedentarius DSM 20547
Subsystem of AGORA2 Kytococcus sedentarius DSM 20547, a genome-scale metabolic model of Kytococcus sedentarius DSM 20547, version 2.01. It holds 6 reactions and 5 genes.
Reactions are grouped by the subsystem they have in other AGORA2 strains.

1. 3 phospho D glyceroyl phosphate alpha D glucose 1 phosphate 6 phosphotransferase
   3-Phospho-D-glyceroyl phosphate + D-Glucose 1-phosphate <-> 3-Phospho-D-glycerate + Alpha-D-Glucose 1,6-bisphosphate  (cytoplasm)
   Genes: g.1725.peg.2119

2. trehalose-phosphatase, EC 3.1.3.12
   H2O + alpha,alpha-Trehalose 6-phosphate -> phosphate + Trehalose  (cytoplasm)
   Genes: g.1725.peg.1945

3. maltose trehalose isomerase, EC 5.4.99.16
   Trehalose <-> Maltose  (cytoplasm)
   Genes: g.1725.peg.2270

4. Alpha-Glucosidase, EC 3.2.1.20
   H2O + Maltose -> 2 D-glucose  (cytoplasm)
   Genes: g.1725.peg.2021

5. Maltose phosphorylase, EC 2.4.1.8
   Maltose + phosphate <-> beta D-Glucose 1-phosphate + D-glucose  (cytoplasm)
   Genes: g.1725.peg.1088 and g.1725.peg.1088

6. alpha,alpha-Trehalose:orthophosphate beta-D-glucosyltransferase, EC 2.4.1.64
   phosphate + Trehalose <-> beta D-Glucose 1-phosphate + D-glucose  (cytoplasm)
   Genes: g.1725.peg.1088 and g.1725.peg.1088

Genes: g.1725.peg.2119, g.1725.peg.2021, g.1725.peg.1088, g.1725.peg.2270, g.1725.peg.1945